One subsystem of 1121114.32 (emmamglass/ProbioticsAndWomensHealth), a genome-scale metabolic model of Blautia producta ATCC 27340 = DSM 2950: 21 reactions and 43 genes.
The model file names no subsystems; reactions are grouped by the subsystem or pathway that their identifiers have in BiGG, VMH, KEGG or MetaCyc, so a group may be only a fragment of its pathway.
Identifiers like cew:EKH84_01090 are KEGG genes, often of other species, which seem to stand in for this genome's matching genes.

- phosphoserine + H2O => L-Serine + Phosphate in the cytosol. L-O-Phosphoserine phosphohydrolase (EC 3.1.3.3), encoded by cew:EKH84_01090 or vdn:NCTC11831_01035 or fpl:Ferp_0598.
- L-Serine + Indoleglycerol phosphate <=> H2O + L-Tryptophan + Glyceraldehyde3-phosphate in the cytosol. Tryptophan Synthase (EC 4.2.1.20), encoded by bpro:PMF13cell1_04194 or bpro:PMF13cell1_03279 or bpro:PMF13cell1_04583 or bpro:PMF13cell1_04193.
- Tetrahydrofolate + L-Serine <=> 5-10-Methylenetetrahydrofolate + H2O + Glycine in the cytosol. 5,10-Methylenetetrahydrofolate:glycine hydroxymethyltransferase (EC 2.1.2.1), encoded by fnc:HMPREF0946_01282 or bpro:PMF13cell1_01759 or ttk:TST_0529.
- L-Allothreonine <=> Glycine + Acetaldehyde in the cytosol. Rxn0-5234.M.Chlamyexp.L-Allo-Threonine (EC 4.1.2.48, 4.1.2.49, 4.1.2.5), encoded by bpro:PMF13cell1_01236.
- L-Threonine <=> Glycine + Acetaldehyde in the cytosol. Threonine Aldolase (EC 4.1.2.5), encoded by bpro:PMF13cell1_01236.
- CDP-diacylglycerol + L-Serine <=> CMP + H+ + ps_BS in the cytosol. Cdp-Diacylglycerol:L-Serine 3-Phosphatidyltransferase (EC 2.7.8.8), encoded by bpro:PMF13cell1_04801.
- L-Serine => NH3 + Pyruvate in the cytosol. L-Serine Ammonia-Lyase (EC 4.2.1.13, 4.3.1.17, 4.3.1.19), encoded by bpro:PMF13cell1_04627 or bpro:PMF13cell1_04626 or bpro:PMF13cell1_04360.
- Glycerate + NAD <=> Hydroxypyruvate + NADH + H+ in the cytosol. D-Glycerate Dehydrogenase (EC 1.1.1.26, 1.1.1.29, 1.1.1.81), encoded by bpro:PMF13cell1_00593 or bpro:PMF13cell1_02750 or bpro:PMF13cell1_01520 or thb:N186_09635.
- O-Phospho-L-homoserine + H2O => Phosphate + L-Threonine in the cytosol. O-Phospho-L-homoserine phospho-lyase (adding water) (EC 4.2.3.1, 4.2.99.2), encoded by tpaf:A3L08_04545 or bpro:PMF13cell1_03625.
- L-Threonine + NAD <=> L-2-Amino-acetoacetate + NADH + H+ in the cytosol. L-Threonine:NAD+ oxidoreductase (EC 1.1.1.103), encoded by bpro:PMF13cell1_01506.
- L-Threonine => NH3 + 2-Oxobutyrate in the cytosol. L-serine dehydratase (EC 4.3.1.19), encoded by bpro:PMF13cell1_04360.
- Sarcosine + H2O + O2 => Formaldehyde + H2O2 + Glycine in the cytosol. SARCOX-RXN (EC 1.5.3.1), encoded by ctc:CTC_02435 or aarg:Aargi30884_27660.
- ATP + L-Aspartate <=> 4-Phospho-L-aspartate + ADP in the cytosol. Aspartate Kinase (EC 2.7.2.4), encoded by bpro:PMF13cell1_02820 or bpro:PMF13cell1_04389.
- NADPH + H+ + 4-Phospho-L-aspartate <=> NADP + Phosphate + L-Aspartate4-semialdehyde in the cytosol. Aspartate-Semialdehyde Dehydrogenase (EC 1.2.1.11), encoded by bpro:PMF13cell1_04571 or kci:CKCE_0405.
- L-Aspartate4-semialdehyde + L-Glutamate <=> 2-Oxoglutarate + L-2,4-Diaminobutyrate in the cytosol. L-2,4-diaminobutyrate:2-oxoglutarate 4-aminotransferase (EC 2.6.1.-, 2.6.1.76), encoded by bps:BPSS1635 or mmob:F6R98_00885 or pbh:AAW51_2718.
- 2-Oxoglutarate + phosphoserine <=> 3-Phosphonooxypyruvate + L-Glutamate in the cytosol. 3Php Transaminase (EC 2.6.1.52), encoded by bpro:PMF13cell1_04617.
- NAD + 3-Phosphoglycerate <=> NADH + H+ + 3-Phosphonooxypyruvate in the cytosol. Phosphoglycerate Dehydrogenase (EC 1.1.1.95), encoded by acac:EYQ97_05450 or bpro:PMF13cell1_04388 or cmiu:B1H56_03060 or bpro:PMF13cell1_03477 or bpro:PMF13cell1_04616.
- (2S)-2-acetamido-4-aminobutanoate + H2O <=> L-2,4-Diaminobutyrate + Acetate in the cytosol. N2-acetyl-L-2,4-diaminobutanoate amidohydrolase (EC 3.5.1.-, 3.5.1.125), encoded by daa:AKL17_0185 or bprs:CK3_07620.
- NAD + L-Homoserine <=> NADH + H+ + L-Aspartate4-semialdehyde in the cytosol. Homoserine Dehydrogenase (EC 1.1.1.3), encoded by bpro:PMF13cell1_03226 or bpro:PMF13cell1_00911.
- NADP + L-Homoserine <=> NADPH + H+ + L-Aspartate4-semialdehyde in the cytosol. Homoserine Dehydrogenase (EC 1.1.1.3), encoded by bpro:PMF13cell1_03226 or bpro:PMF13cell1_00911.
- Ectoine + H2O <=> (2S)-2-acetamido-4-aminobutanoate in the cytosol. R09800 (EC 3.5.4.44), encoded by hadh:FRZ61_08310 or hel:HELO_3665.

Subsystem: Glycine, serine and threonine metabolism